Cardiolipin Biosynthesis CL(14:1(11Z)/20:1(13Z)/14:1(9Z)/20:1(11Z)) (PW010331)

Organism: Saccharomyces cerevisiae S288C
Source: YMDB

Proteins
Probable 1-acyl-sn-glycerol-3-phosphate acyltransferase (SLC1, YDL052C, P33333); Glycerol-3-phosphate O-acyltransferase 1 (GPT1, YBL011W, P32784); Glycerol-3-phosphate O-acyltransferase 2 (GPT2, YKR067W, P36148); Lysophospholipid acyltransferase (ALE1, YOR175C, Q08548); CDP-diacylglycerol--glycerol-3-phosphate 3-phosphatidyltransferase (PGS1, YCL004W, P25578); Phosphatidate cytidylyltransferase (CDS1, YBR029C, P38221); Cardiolipin synthase (CRD1, YDL142C, Q07560); Lipase 5 (TGL5, YOR081C, Q12043); Lipase 4 (TGL4, YKR089C, P36165); Phosphatidylglycerophosphatase GEP4, mitochondrial (GEP4, YHR100C, P38812); Taz1p (N1NWI7); Cld1p (N1P9W4); Mitochondrial distribution and morphology protein 35 (MDM35, YKL053C-A, O60200); Mitochondrial distribution and morphology protein 10 (MDM10, YAL010C, P18409); Maintenance of mitochondrial morphology protein 1 (MMM1, YLL006W, P41800); Mitochondrial distribution and morphology protein 34 (MDM34, YGL219C, P53083); Phosphatidate cytidylyltransferase, mitochondrial (TAM41, YGR046W, P53230); Protein UPS1, mitochondrial (UPS1, YLR193C, Q05776); Lysophosphatidic acid:oleoyl-CoA acyltransferase 1 (LOA1, YPR139C, Q06508); Mitochondrial distribution and morphology protein 12 (MDM12, YOL009C, Q92328)

Metabolites
Coenzyme A; Glycerol 3-phosphate; Pyrophosphate; LPA(16:0/0:0); Cytidine triphosphate; Palmityl-CoA; Dihydroxyacetone phosphate; Cytidine monophosphate; NADPH; NADP; hexadec-2-enoyl-CoA; palmitoyl-CoA; hydron; water; phosphate; PA(16:0/16:1(9Z)); CL(14:1(11Z)/20:1(13Z)/14:1(9Z)/20:1(11Z)); 1-MLCL(0:0/16:0/16:0/16:0); 2-MLCL(16:0/16:0/16:0/0:0); CDP-DG(14:1(11Z)/20:1(13Z)); CDP-DG(14:1(9Z)/20:1(11Z)); PA(14:1(11Z)/20:1(13Z)); PGP(14:1(11Z)/20:1(13Z)); PG(14:1(11Z)/20:1(13Z)); Glycerone phosphate

Reactions of these enzymes among the pathway's metabolites
1. PA(14:1(11Z)/20:1(13Z)) + Hydrogen Ion + Cytidine triphosphate => Pyrophosphate + CDP-DG(14:1(11Z)/20:1(13Z)); enzyme: Phosphatidate cytidylyltransferase (CDS1), Phosphatidate cytidylyltransferase, mitochondrial (TAM41)
2. CDP-DG(14:1(11Z)/20:1(13Z)) + Glycerol 3-phosphate => PGP(14:1(11Z)/20:1(13Z)) + Hydrogen Ion + Cytidine monophosphate; enzyme: CDP-diacylglycerol--glycerol-3-phosphate 3-phosphatidyltransferase (PGS1)
3. PGP(14:1(11Z)/20:1(13Z)) + Water => Phosphate + PG(14:1(11Z)/20:1(13Z)); enzyme: Phosphatidylglycerophosphatase GEP4, mitochondrial (GEP4)
4. PG(14:1(11Z)/20:1(13Z)) + CDP-DG(14:1(9Z)/20:1(11Z)) => Cytidine monophosphate + Hydrogen Ion + CL(14:1(11Z)/20:1(13Z)/14:1(9Z)/20:1(11Z)); enzyme: Cardiolipin synthase (CRD1)
5. CL(14:1(11Z)/20:1(13Z)/14:1(9Z)/20:1(11Z)) => 1-MLCL(0:0/16:0/16:0/16:0); enzyme: Cld1p (N1P9W4)
6. 2-MLCL(16:0/16:0/16:0/0:0) => CL(14:1(11Z)/20:1(13Z)/14:1(9Z)/20:1(11Z)); enzyme: Taz1p (N1NWI7)